Gut microbiome atlas model msp_0845: Drug metabolism - other enzymes
Organism: [Clostridium] sp. CAG:440 (metagenomic species pangenome msp_0845)
5 reactions.
The model file names no subsystems; reactions are grouped by the subsystem or pathway that their identifiers have in BiGG, VMH, KEGG or MetaCyc, so a group may be only a fragment of its pathway.

reaction | equation | compartment | EC | gene rule | PMID
5'-deoxy-5-fluorocytidine aminohydrolase | NH3 + Doxifluridine -> H2O + H+ + 5'-Deoxy-5-fluorocytidine | cytosol | 3.5.4.5 | - | -
ATP:5-fluorouridine 5'-phosphotransferase | ATP + 5-Fluorouridine <-> ADP + 5-Fluorouridine monophosphate | cytosol | 2.7.1.48 | - | -
6-thioinosine 5'-monophosphate:NAD+ oxidoreductase | H2O + NAD + 6-Thioinosine 5'-monophosphate <-> NADH + H+ + 6-Thioxanthine 5'-monophosphate | cytosol | 1.1.1.205 | - | -
6-thioxanthine 5'-monophosphate:L-glutamine amido-ligase | PPi + AMP + L-Glutamate + H+ + 6-Thioguanosine monophosphate -> H2O + ATP + L-Glutamine + 6-Thioxanthine 5'-monophosphate | cytosol | 6.3.5.2 | - | -
SN38 glucuronide glucuronosohydrolase | H2O + SN-38G -> Glucuronate + SN-38 | cytosol | 3.2.1.31 | - | -